Alanine, aspartate and glutamate metabolism in Lentilactobacillus rapi DSM 19907 = JCM 15042
Subsystem of Lactobacillus rapi DSM 19907 = JCM 15042 (Tjmoutinho/Lactobacillus), a genome-scale metabolic model of Lentilactobacillus rapi DSM 19907 = JCM 15042. It holds 15 reactions and 36 genes.
The model file names no subsystems; reactions are grouped by the subsystem or pathway that their identifiers have in BiGG, VMH, KEGG or MetaCyc, so a group may be only a fragment of its pathway.

reaction | equation | compartment | EC | gene rule | PMID
rxn00509_c: Succinate-semialdehyde:NADP+ oxidoreductase | H2O + NADP + 4-Oxobutanoate => NADPH + Succinate + 2 H+ | cytosol | 1.2.1.16, 1.2.1.79 | 1423795_._4_._peg_._1139 or 1423795_._4_._peg_._1140 | -
rxn00345_c: N-Acetyl-L-aspartate amidohydrolase | H2O + N-Acetyl-L-aspartate <=> Acetate + L-Aspartate | cytosol | 3.5.1.15 | 1423795_._4_._peg_._730 | -
rxn00416_c: L-aspartate:L-glutamine amido-ligase (AMP-forming) | H2O + ATP + L-Aspartate + L-Glutamine => PPi + AMP + L-Glutamate + 2 H+ + L-Asparagine | cytosol | 6.3.5.4 | 1423795_._4_._peg_._676 or 1423795_._4_._peg_._677 or 1423795_._4_._peg_._678 | -
rxn00187_c: L-Glutamate:ammonia ligase (ADP-forming) | ATP + NH3 + L-Glutamate => ADP + Phosphate + L-Glutamine + H+ | cytosol | 6.3.1.2 | 1423795_._4_._peg_._572 or 1423795_._4_._peg_._573 | -
rxn00085_c: L-Glutamate:NADP+ oxidoreductase (transaminating) | NADP + 2 L-Glutamate <=> NADPH + 2-Oxoglutarate + L-Glutamine + H+ | cytosol | 1.4.1.13 | (1423795_._4_._peg_._2156 or 1423795_._4_._peg_._2157 or 1423795_._4_._peg_._2158 or 1423795_._4_._peg_._2159) and 1423795_._4_._peg_._2160 | -
rxn00184_c: L-Glutamate:NADP+ oxidoreductase (deaminating) | H2O + NADP + L-Glutamate <=> NADPH + NH3 + 2-Oxoglutarate + H+ | cytosol | 1.4.1.3, 1.4.1.4 | 1423795_._4_._peg_._3019 | -
rxn00260_c: L-Aspartate:2-oxoglutarate aminotransferase | 2-Oxoglutarate + L-Aspartate <=> L-Glutamate + Oxaloacetate | cytosol | 2.6.1.1 | 1423795_._4_._peg_._1117 or 1423795_._4_._peg_._1118 or 1423795_._4_._peg_._2260 or 1423795_._4_._peg_._3515 or 1423795_._4_._peg_._3516 or 1423795_._4_._peg_._3572 or 1423795_._4_._peg_._437 or 1423795_._4_._peg_._438 or 1423795_._4_._peg_._908 | -
rxn00342_c: L-Asparagine amidohydrolase | H2O + L-Asparagine => NH3 + L-Aspartate | cytosol | 3.5.1.1, 3.5.1.38 | 1423795_._4_._peg_._1804 or 1423795_._4_._peg_._1805 | -
rxn01434_c: L-Citrulline:L-aspartate ligase (AMP-forming) | ATP + L-Aspartate + Citrulline <=> PPi + AMP + 2 H+ + L-Argininosuccinate | cytosol | 6.3.4.5 | 1423795_._4_._peg_._3863 | -
rxn00802_c: 2-(Nomega-L-arginino)succinate arginine-lyase (fumarate-forming) | L-Argininosuccinate <=> L-Arginine + Fumarate | cytosol | 4.3.2.1 | 1423795_._4_._peg_._3864 or 1423795_._4_._peg_._3865 | -
rxn00347_c: L-Aspartate ammonia-lyase | L-Aspartate <=> NH3 + Fumarate | cytosol | 3.5.1.38, 4.3.1.1 | 1423795_._4_._peg_._2019 or 1423795_._4_._peg_._2020 | -
rxn00272_c: L-Alanine:glyoxylate aminotransferase | L-Alanine + Glyoxalate <=> Pyruvate + Glycine | cytosol | 2.6.1.44 | (1423795_._4_._peg_._3215 or 1423795_._4_._peg_._3216) and (1423795_._4_._peg_._3215 or 1423795_._4_._peg_._3216) | -
rxn00278_c: L-Alanine:NAD+ oxidoreductase (deaminating) | H2O + NAD + L-Alanine <=> NADH + NH3 + Pyruvate + H+ | cytosol | 1.4.1.1 | 1423795_._4_._peg_._177 | -
rxn00508_c: Succinate-semialdehyde:NAD+ oxidoreductase | H2O + NAD + 4-Oxobutanoate => NADH + Succinate + 2 H+ | cytosol | 1.2.1.16, 1.2.1.24 | 1423795_._4_._peg_._1139 or 1423795_._4_._peg_._1140 | -
rxn00113_c: Carbon-dioxide:ammonia ligase (ADP-forming,carbamate-phosphorylating) | H2O + 2 ATP + CO2 + NH3 <=> 2 ADP + Phosphate + 3 H+ + Carbamoylphosphate | cytosol | 6.3.4.16, 6.3.4.16- | 1423795_._4_._peg_._1487 or 1423795_._4_._peg_._1488 or 1423795_._4_._peg_._1489 | -

Genes: 1423795_._4_._peg_._1139, 1423795_._4_._peg_._1140, 1423795_._4_._peg_._676, 1423795_._4_._peg_._677, 1423795_._4_._peg_._678, 1423795_._4_._peg_._3864, 1423795_._4_._peg_._3865, 1423795_._4_._peg_._730, 1423795_._4_._peg_._3215, 1423795_._4_._peg_._3216, 1423795_._4_._peg_._572, 1423795_._4_._peg_._573, 1423795_._4_._peg_._1487, 1423795_._4_._peg_._1488, 1423795_._4_._peg_._1489, 1423795_._4_._peg_._3019, 1423795_._4_._peg_._177, 1423795_._4_._peg_._1117, 1423795_._4_._peg_._1118, 1423795_._4_._peg_._2260, 1423795_._4_._peg_._3515, 1423795_._4_._peg_._3516, 1423795_._4_._peg_._3572, 1423795_._4_._peg_._437, 1423795_._4_._peg_._438, 1423795_._4_._peg_._908, 1423795_._4_._peg_._3863, 1423795_._4_._peg_._2156, 1423795_._4_._peg_._2157, 1423795_._4_._peg_._2158, 1423795_._4_._peg_._2159, 1423795_._4_._peg_._2160, 1423795_._4_._peg_._1804, 1423795_._4_._peg_._1805, 1423795_._4_._peg_._2019, 1423795_._4_._peg_._2020